One subsystem of smallmodel (opencobra/cobratoolbox), a genome-scale metabolic model of Homo sapiens: 4 reactions and 1 gene.

- 4,8 dimethylnonanoyl carnitine [peroxisome] ⇌ 4,8 dimethylnonanoyl carnitine [mitochondrion]. Carnitine Transport Peroxisome to Mitochondria, no gene assigned.
- 3alpha,7alpha-Dihydroxy-5beta-cholestanate [mitochondrion] ⇌ 3alpha,7alpha-Dihydroxy-5beta-cholestanate [peroxisome]. Lipid, Flip-Flop Intracellular Transport, no gene assigned.
- 3alpha,7alpha,12alpha-Trihydroxy-5beta-cholestanoate [mitochondrion] ⇌ 3alpha,7alpha,12alpha-Trihydroxy-5beta-cholestanoate [peroxisome]. Lipid, Flip-Flop Intracellular Transport, no gene assigned.
- 2-Oxoglutarate [cytosol] + Isocitrate [mitochondrion] ⇌ 2-Oxoglutarate [mitochondrion] + Isocitrate [cytosol]. Mitochondrial Carrier (Mc) Tcdb:2.A.29.7.2, encoded by SLC25A1.

Subsystem: Transport, peroxisomal